Vitamin B6 metabolism in Coprobacillus sp. 29_1
Subsystem of AGORA 1.03 Coprobacillus sp. 29_1, a genome-scale metabolic model of Coprobacillus sp. 29_1. It holds 7 reactions and 4 genes.

1. 4-hydroxythreonine-4-phosphate dehydrogenase (AMOPBHL)
   2-Amino-3-oxo-4-phosphonooxybutyrate + H+ → 3-Amino-2-oxopropyl phosphate + CO2  (cytosol)

2. Erythrose 4-phosphate dehydrogenase (E4PD), EC 1.2.1.72
   D-Erythrose 4-phosphate + H2O + NAD+ ⇌ 4-Phospho-D-erythronate + 2 H+ + NADH  (cytosol)
   Genes: 469596.3.peg.756

3. O-Phospho-4-hydroxy-L-threonine:2-oxoglutarate aminotransferase (OHPBAT), EC 2.6.1.52
   L-glutamate(1-) + 2-Oxo-3-hydroxy-4-phosphobutanoate ⇌ 2-Oxoglutarate + O-Phospho-4-hydroxy-L-threonine  (cytosol)
   Genes: 469596.3.peg.1811

4. 4-Hydroxy-L-threonine synthase (4HTHRS), EC 4.2.3, 4.2.3.1
   H2O + O-Phospho-4-hydroxy-L-threonine → 4-Hydroxy-L-threonine + phosphate  (cytosol)
   Genes: 469596.3.peg.52

5. Pyridoxamine Kinase (PYDAMK), EC 2.7.1.35
   ATP + Pyridoxamine → ADP + H+ + Pyridoxamine 5-phosphate  (cytosol)
   Genes: 469596.3.peg.1221

6. Pyridoxal Kinase (PYDXK), EC 2.7.1.35
   ATP + Pyridoxal → ADP + H+ + Pyridoxal 5-phosphate  (cytosol)
   Genes: 469596.3.peg.1221

7. Pyridoxine Kinase (PYDXNK), EC 2.7.1.35
   ATP + Pyridoxine → ADP + H+ + Pyridoxine 5-phosphate  (cytosol)
   Genes: 469596.3.peg.1221

Genes: 469596.3.peg.52, 469596.3.peg.756, 469596.3.peg.1811, 469596.3.peg.1221